Pathway: Selenocompound metabolism - Helicobacter pylori 52
KEGG pathway hpz00450
Organism: Helicobacter pylori 52 (Prokaryotes > Bacteria > Campylobacterota > Helicobacter)
Genes are placed on KEGG's reference pathway by orthology. The organism may not use every step.
Class: Metabolism > Metabolism of other amino acids

## Reactions
L-Seryl-tRNA(Sec) + Selenophosphoric acid => L-Selenocysteinyl-tRNA(Sec). L-Seryl-tRNA(Sec) + Selenophosphoric acid <=> L-Selenocysteinyl-tRNA(Sec) + Orthophosphate (R08219, EC 2.9.1.1). Catalysed by L-seryl-tRNA(Ser) seleniumtransferase: HPKB_1416.
L-Selenocystathionine => Selenohomocysteine. L-Selenocystathionine + H2O <=> Selenohomocysteine + Ammonia + Pyruvate (R04941, EC 4.4.1.13). Catalysed by cysteine-S-conjugate beta-lyase: HPKB_0119.
L-Selenomethionine => Selenomethionyl-tRNA(Met). ATP + L-Selenomethionine + tRNA(Met) <=> AMP + Diphosphate + Selenomethionyl-tRNA(Met) (R04773, EC 6.1.1.10). Catalysed by methionyl-tRNA synthetase: metG (HPKB_0965).
Selenite => Hydrogen selenide. Hydrogen selenide + 3 NADP+ + 3 H2O <=> Selenite + 3 NADPH + 5 H+ (R03596, EC 1.8.1.9). Catalysed by thioredoxin reductase (NADPH): HPKB_0521, HPKB_1094.
Methylselenic acid => Methaneselenol. 2 NADPH + 2 H+ + Methylselenic acid <=> 2 NADP+ + 2 H2O + Methaneselenol (R09372, EC 1.8.1.9). Catalysed by thioredoxin reductase (NADPH): HPKB_0521, HPKB_1094.
